phosphatidylcholine biosynthesis V in an organism or community that the file does not name
Subsystem of Mergem of draft translated to metanetx (mergem v1.1.0) (natJimenez/eukaryo_methods), a genome-scale metabolic model of an organism or community that the file does not name. It holds 3 reactions and 1 gene.
The model file names no subsystems; reactions are grouped by the subsystem or pathway that their identifiers have in BiGG, VMH, KEGG or MetaCyc, so a group may be only a fragment of its pathway.

- S-adenosyl-L-methionine + an L-1-phosphatidylethanolamine → a phosphatidyl-N-methylethanolamine + S-adenosyl-L-homocysteine + H+ in the cytosol. phosphatidylethanolamine N-methyltransferase, encoded by gp_EGV__NINE____EIGHT____NINE____FIVE____THREE______FOUR____SIX______ONE__.
- S-adenosyl-L-methionine + a phosphatidyl-N-methylethanolamine → a phosphatidyl-N-dimethylethanolamine + H+ + S-adenosyl-L-homocysteine in the cytosol. phosphatidyl-N-methylethanolamine N-methyltransferase, encoded by gp_EGV__NINE____EIGHT____NINE____FIVE____THREE______FOUR____SIX______ONE__.
- S-adenosyl-L-methionine + a phosphatidyl-N-dimethylethanolamine → H+ + a phosphatidylcholine + S-adenosyl-L-homocysteine in the cytosol. phosphatidyl-N-dimethylethanolamine N-methyltransferase, encoded by gp_EGV__NINE____EIGHT____NINE____FIVE____THREE______FOUR____SIX______ONE__.